AGORA2 Erysipelatoclostridium nov ERR2221240: Methionine and cysteine metabolism
Organism: Erysipelatoclostridium nov ERR2221240
14 reactions and 12 genes.

1. S-adenosylhomocysteine nucleosidase reversible, EC 3.2.2.9
   S-Adenosyl-L-homocysteine + H2O <-> Adenine + S-Ribosyl-L-homocysteine  (cytosol)
   Genes: (ERR2221240.contigs.RAST.CDS.475 or ERR2221240.contigs.RAST.CDS.1254) and (ERR2221240.contigs.RAST.CDS.1254 or ERR2221240.contigs.RAST.CDS.475)
   MetaNetX MNXR579

2. S-ribosylhomocysteine cleavage enzyme, EC 4.4.1.21
   S-Ribosyl-L-homocysteine -> 4,5-dihydroxy-2,3-pentanedione + L-homocysteine  (cytosol)
   Genes: ERR2221240.contigs.RAST.CDS.2036
   MetaNetX MNXR4623

3. O-Acetyl-L-homoserine acetate-lyase, EC 2.5.1.49
   O-Acetyl-L-homoserine + Reduced thioredoxin + thiosulfate(2-) <-> Acetate + H+ + L-homocysteine + Sulfite + Oxidized thioredoxin  (cytosol)
   Genes: ERR2221240.contigs.RAST.CDS.2393
   MetaNetX MNXR93985

4. cysteine synthase (Thiosulfate), EC 2.5.1.47
   O-Acetyl-L-serine + Reduced thioredoxin + thiosulfate(2-) <-> Acetate + L-cysteine + H+ + Sulfite + Oxidized thioredoxin  (cytosol)
   Genes: ERR2221240.contigs.RAST.CDS.2398
   MetaNetX MNXR82091

5. Cysteine Desulfhydrase, EC 4.4.1.1
   L-cysteine + H2O -> Hydrogen sulfide + Ammonium + Pyruvate  (cytosol)
   Genes: ERR2221240.contigs.RAST.CDS.2102
   MetaNetX MNXR82085

6. O-acetylhomoserine (thiol)-lyase, EC 2.5.1.49
   O-Acetyl-L-homoserine + Hydrogen sulfide -> Acetate + H+ + L-homocysteine  (cytosol)
   Genes: ERR2221240.contigs.RAST.CDS.2393
   MetaNetX MNXR30666

7. 5-MethyltetrahydrofolateL-homocysteine S-methyltransferase, EC 2.1.1.13
   5-Methyltetrahydrofolate + L-homocysteine <-> H+ + L-methionine + 5,6,7,8-Tetrahydrofolate  (cytosol)
   Genes: ERR2221240.contigs.RAST.CDS.2253 or ERR2221240.contigs.RAST.CDS.2252
   MetaNetX MNXR3495

8. Methionine Adenosyltransferase, EC 2.5.1.6
   ATP + H2O + L-methionine -> S-Adenosyl-L-methionine + phosphate + Diphosphate  (cytosol)
   Genes: ERR2221240.contigs.RAST.CDS.274
   Rhea 21083; KEGG R00177; MetaNetX MNXR101407

9. cysteine synthase, EC 2.5.1.47
   O-Acetyl-L-serine + Hydrogen sulfide -> Acetate + L-cysteine + H+  (cytosol)
   Genes: ERR2221240.contigs.RAST.CDS.2398
   MetaNetX MNXR30965

10. O-succinylhomoserine lyase (H2S), irreversible, EC 4.2.99.9
   Hydrogen sulfide + O-Succinyl-L-homoserine -> H+ + L-homocysteine + Succinate  (cytosol)
   Genes: ERR2221240.contigs.RAST.CDS.2393
   MetaNetX MNXR32404

11. cystathionine b-lyase, EC 4.4.1.8
   L-cystathionine + H2O -> L-homocysteine + Ammonium + Pyruvate  (cytosol)
   Genes: ERR2221240.contigs.RAST.CDS.2102
   MetaNetX MNXR93712

12. homoserine O-succinyltransferase, EC 2.3.1.46
   L-homoserine + Succinyl-CoA -> CoA + O-Succinyl-L-homoserine  (cytosol)
   Genes: ERR2221240.contigs.RAST.CDS.2407
   MetaNetX MNXR3051

13. Serine acetyltransferase (EC 2.3.1.30)
   Acetyl-CoA + L-serine -> O-Acetyl-L-serine + CoA  (cytosol)
   Genes: ERR2221240.contigs.RAST.CDS.2094
   MetaNetX MNXR4808

14. L-Serine Ammonia-Lyase Ec:4.3.1.17
   L-serine -> Ammonium + Pyruvate  (cytosol)
   Genes: ERR2221240.contigs.RAST.CDS.326 and ERR2221240.contigs.RAST.CDS.326
   MetaNetX MNXR84190

Genes: ERR2221240.contigs.RAST.CDS.475, ERR2221240.contigs.RAST.CDS.1254, ERR2221240.contigs.RAST.CDS.2393, ERR2221240.contigs.RAST.CDS.2102, ERR2221240.contigs.RAST.CDS.2398, ERR2221240.contigs.RAST.CDS.2407, ERR2221240.contigs.RAST.CDS.274, ERR2221240.contigs.RAST.CDS.2253, ERR2221240.contigs.RAST.CDS.2252, ERR2221240.contigs.RAST.CDS.2036, ERR2221240.contigs.RAST.CDS.2094, ERR2221240.contigs.RAST.CDS.326